One subsystem of Azotobacter vinelandii CA6 (jmcamza/biotech-strains-gems), a genome-scale metabolic model of Azotobacter vinelandii CA6: 3 reactions and 3 genes.
The model file names no subsystems; reactions are grouped by the subsystem or pathway that their identifiers have in BiGG, VMH, KEGG or MetaCyc, so a group may be only a fragment of its pathway.

- L-Alanine + H2O + NAD+ => H+ + NADH + Ammonium + Pyruvate in the cytosol. L-alanine dehydrogenase (EC 1.4.1.1), encoded by ald.
- N2-Acetyl-L-ornithine + L-Glutamate <=> N-Acetyl-L-glutamate + Ornithine in the cytosol. Ornithine transacetylase (EC 2.3.1.35), encoded by argJ.
- L-Homoserine + O-Phospho-L-serine => O-Phospho-L-homoserine + L-Serine in the cytosol. Phosphoserine:homoserine phosphotransferase, encoded by yrfG.

Subsystem: Amino Acid Metabolism